icosapentaenoate biosynthesis II (6-desaturase, mammals) in Stanieria cyanosphaera
Subsystem of Stanieria-Cyanosphaera (paromita98/RECONSTRUCTION-OF-GENOME-SCALE-METABOLIC-MODEL), a genome-scale metabolic model of Stanieria cyanosphaera. It holds 33 reactions.

1. Butanoate:CoA ligase (AMP-forming) (rxn00873_c0), EC 6.2.1.3
   ATP + CoA + Butyrate → PPi + H+ + AMP + Butyryl-CoA  (cytosol)

2. Palmitate:CoA ligase (AMP-forming) (rxn00947_c0), EC 6.2.1.3
   ATP + CoA + Palmitate → PPi + H+ + AMP + Palmitoyl-CoA  (cytosol)

3. FACOAL140(ISO) (rxn05247_c0), EC 6.2.1.3
   ATP + CoA + fa1 → PPi + AMP + fa1coa  (cytosol)

4. FACOAL150(anteiso) (rxn05248_c0), EC 6.2.1.3
   ATP + CoA + fa4 → PPi + AMP + fa4coa  (cytosol)

5. FACOAL150(ISO) (rxn05249_c0), EC 6.2.1.3
   ATP + CoA + fa3 → PPi + AMP + fa3coa  (cytosol)

6. FACOAL160(ISO) (rxn05250_c0), EC 6.2.1.3
   ATP + CoA + fa6 → PPi + AMP + fa6coa  (cytosol)

7. FACOAL170(anteiso) (rxn05251_c0), EC 6.2.1.3
   ATP + CoA + fa12 → PPi + AMP + fa12coa  (cytosol)

8. FACOAL170(ISO) (rxn05252_c0), EC 6.2.1.3
   ATP + CoA + fa11 → PPi + AMP + fa11coa  (cytosol)

9. acyl-coenzyme A ligase (rxn05736_c0), EC 6.2.1.3
   ATP + CoA + Myristic acid → PPi + H+ + AMP + Myristoyl-CoA  (cytosol)

10. fatty-acid-CoA ligase (decanoate transport via vectoral Co-A coupling) (rxn08448_c0), EC 6.2.1.3
   ATP [cytosol] + CoA [cytosol] + H+ [extracellular space] + Decanoate [extracellular space] → PPi [cytosol] + 2 H+ [cytosol] + AMP [cytosol] + Decanoyl-CoA [cytosol]

11. fatty-acid-CoA ligase (dodecanoate transport via vectoral Co-A coupling) (rxn08449_c0), EC 6.2.1.3
   ATP [cytosol] + CoA [cytosol] + H+ [extracellular space] + ddca [extracellular space] → PPi [cytosol] + 2 H+ [cytosol] + AMP [cytosol] + Lauroyl-CoA [cytosol]

12. fatty-acid-CoA ligase (tetradecanoate transport via vectoral Co-A coupling) (rxn08450_c0), EC 6.2.1.3
   ATP [cytosol] + CoA [cytosol] + H+ [extracellular space] + Myristic acid [extracellular space] → PPi [cytosol] + 2 H+ [cytosol] + AMP [cytosol] + Myristoyl-CoA [cytosol]

13. fatty-acid-CoA ligase (tetradecenoate transport via vectoral Co-A coupling) (rxn08451_c0), EC 6.2.1.3
   ATP [cytosol] + CoA [cytosol] + H+ [extracellular space] + tetradecenoate [extracellular space] → PPi [cytosol] + H+ [cytosol] + AMP [cytosol] + Tetradecenoyl-CoA [cytosol]

14. fatty-acid-CoA ligase (hexadecanoate transport via vectoral Co-A coupling) (rxn08452_c0), EC 6.2.1.3
   ATP [cytosol] + CoA [cytosol] + H+ [extracellular space] + Palmitate [extracellular space] → PPi [cytosol] + 2 H+ [cytosol] + AMP [cytosol] + Palmitoyl-CoA [cytosol]

15. fatty-acid-CoA ligase (hexadecenoate transport via vectoral Co-A coupling) (rxn08453_c0), EC 6.2.1.3
   ATP [cytosol] + CoA [cytosol] + H+ [extracellular space] + hexadecenoate [extracellular space] → PPi [cytosol] + H+ [cytosol] + AMP [cytosol] + Hexadecenoyl-CoA [cytosol]

16. fatty-acid-CoA ligase (octadecanoate transport via vectoral Co-A coupling) (rxn08454_c0), EC 6.2.1.3
   ATP [cytosol] + CoA [cytosol] + H+ [extracellular space] + ocdca [extracellular space] → PPi [cytosol] + 2 H+ [cytosol] + AMP [cytosol] + strcoa [cytosol]

17. fatty-acid-CoA ligase (octadecenoate transport via vectoral Co-A coupling) (rxn08455_c0), EC 6.2.1.3
   ATP [cytosol] + CoA [cytosol] + H+ [extracellular space] + octadecenoate [extracellular space] → PPi [cytosol] + H+ [cytosol] + AMP [cytosol] + Octadecenoyl-CoA [cytosol]

18. fatty-acid-CoA ligase (hexanoate transport via vectoral Co-A coupling) (rxn08456_c0), EC 6.2.1.3
   ATP [cytosol] + CoA [cytosol] + H+ [extracellular space] + Hexanoate [extracellular space] → PPi [cytosol] + 2 H+ [cytosol] + AMP [cytosol] + Hexanoyl-CoA [cytosol]

19. fatty-acid-CoA ligase (octanoate transport via vectoral Co-A coupling) (rxn08457_c0), EC 6.2.1.3
   ATP [cytosol] + CoA [cytosol] + H+ [extracellular space] + octanoate [extracellular space] → PPi [cytosol] + 2 H+ [cytosol] + AMP [cytosol] + Octanoyl-CoA [cytosol]

20. octanoyl-CoA ligase (rxn09444_c0), EC 6.2.1.3
   ATP + CoA + octanoate → PPi + H+ + AMP + Octanoyl-CoA  (cytosol)

21. fatty-acid--CoA ligase (octadecynoate) (rxn09447_c0), EC 6.2.1.3
   ATP + CoA + octadecynoate → PPi + AMP + Octadecynoyl-CoA  (cytosol)

22. acyl-coenzyme A ligase (rxn09449_c0), EC 6.2.1.3
   ATP + CoA + ocdca → PPi + H+ + AMP + strcoa  (cytosol)

23. acyl-coenzyme A ligase (rxn09452_c0), EC 6.2.1.3
   ATP + CoA + ddca → PPi + H+ + AMP + Lauroyl-CoA  (cytosol)

24. fatty-acid--CoA ligase (decanoate), peroxisomal (rxn09453_c0), EC 6.2.1.3
   ATP + CoA + Decanoate → PPi + H+ + AMP + Decanoyl-CoA  (cytosol)

25. fatty-acid--CoA ligase (Iso-C16:1) (rxn10019_c0), EC 6.2.1.3
   ATP + CoA + Fatty acid (Iso-C16:1) ⇌ PPi + H+ + AMP + Iso-C16:1 CoA  (cytosol)

26. fatty-acid--CoA ligase (anteiso-C17:1) (rxn10020_c0), EC 6.2.1.3
   ATP + CoA + Fatty acid (Anteiso-C17:1) ⇌ PPi + H+ + AMP + Anteiso-C17:1 CoA  (cytosol)

27. fatty-acid--CoA ligase (Iso-C17:1) (rxn10021_c0), EC 6.2.1.3
   ATP + CoA + Fatty acid (Iso-C17:1) ⇌ PPi + H+ + AMP + Iso-C17:1 CoA  (cytosol)

28. fatty-acid--CoA ligase (Iso-C14:0) (rxn10404_c0), EC 6.2.1.3
   ATP + CoA + fa1 → PPi + AMP + Iso-C14:0 CoA  (cytosol)

29. fatty-acid--CoA ligase (anteiso-C15:0) (rxn10405_c0), EC 6.2.1.3
   ATP + CoA + fa4 → PPi + AMP + Anteiso-C15:0 CoA  (cytosol)

30. fatty-acid--CoA ligase (Iso-C15:0) (rxn10406_c0), EC 6.2.1.3
   ATP + CoA + fa3 → PPi + AMP + Iso-C15:0 CoA  (cytosol)

31. fatty-acid--CoA ligase (Iso-C16:0) (rxn10407_c0), EC 6.2.1.3
   ATP + CoA + fa6 → PPi + AMP + Iso-C16:0 CoA  (cytosol)

32. fatty-acid--CoA ligase (Iso-C17:0) (rxn10409_c0), EC 6.2.1.3
   ATP + CoA + fa11 → PPi + AMP + Iso-C17:0 CoA  (cytosol)

33. acyl coa transferase (c18:1(c9)) (rxn12282_c0), EC 6.2.1.3
   ATP + CoA + Oleate → PPi + H+ + AMP + cis-octadec-9-enoyl-coa  (cytosol)